Path2Models BMID000000141407: Lysine degradation
Organism: Nitrosomonas europaea (strain ATCC 19718 / NBRC 14298)
6 reactions and 7 genes.
The model assigns no subsystems; reactions are grouped by the KEGG pathway of their KEGG reaction, so a group may be only a fragment of its pathway. Arrows are two-way because the pipeline did not curate directions.

reaction | equation | compartment | EC | gene rule | PMID
MNXR2899_i: (S)-3-Hydroxybutanoyl-CoA:NAD+ oxidoreductase | H(+) + NADH(2-) + acetoacetyl-CoA(4-) <-> (S)-3-hydroxybutanoyl-CoA(4-) + NAD(+) | intracellular | 1.1.1.157, 1.1.1.211, 1.1.1.35 | NE1528 | -
MNXR410_i: Butanoyl-CoA:(acceptor) 2,3-oxidoreductase | H(+) + NADH(2-) + crotonoyl-CoA(4-) <-> butanoyl-CoA + NAD(+) | intracellular | 1.3.1.44, 1.3.8.1, 1.3.99.2 | NE1548 or NE2348 | -
MNXR341_i: Acetyl-CoA:acetyl-CoA C-acetyltransferase | CoA + acetoacetyl-CoA(4-) <-> 2 acetyl-CoA(4-) | intracellular | 2.3.1.16, 2.3.1.9 | NE2262 | -
MNXR15177_i: D-Lysine:2-oxocarboxylate aminotransferase | a 2-oxocarboxylate + D-lysinium(1+) <-> a D-amino acid + 6-amino-2-oxohexanoic acid zwitterion | intracellular | 2.6.1.21 | NE1486 | -
MNXR48472_i: 2-Oxoadipate:lipoamde 2-oxidoreductase(decarboxylating and acceptor-succinylating) | 2 H(+) + 2-oxoadipate(2-) + Enzyme N6-(lipoyl)lysine <-> CO(2) + [Dihydrolipoyllysine-residue succinyltransferase] S-glutaryldihydrolipoyllysine | intracellular | 1.2.4.2 | NE2374 | -
MNXR15077_i: Glutaryl-CoA:dihydrolipoamide S-succinyltransferase | dihydrolipoylprotein + glutaryl-CoA(5-) <-> CoA + [Dihydrolipoyllysine-residue succinyltransferase] S-glutaryldihydrolipoyllysine | intracellular | 2.3.1.61 | NE2375 | -